Biosynthesis of vancomycin group antibiotics in Aminobacterium colombiense (strain DSM 12261 / ALA-1)
Subsystem of Path2Models BMID000000140727, a genome-scale metabolic model of Aminobacterium colombiense (strain DSM 12261 / ALA-1). It holds 1 reaction and 2 genes.
The model assigns no subsystems; reactions are grouped by the KEGG pathway of their KEGG reaction, so a group may be only a fragment of its pathway. Arrows are two-way because the pipeline did not curate directions.

1. dTDPglucose 4,6-hydro-lyase, EC 4.2.1.46
   H2O + dTDP-4-dehydro-6-deoxy-alpha-D-glucose <-> dTDP-alpha-D-glucose  (intracellular)
   Genes: rfbB [Amico_1731] or MetaCyc_GHQ0_1790_MONOMER
   KEGG R06513

Genes: rfbB, MetaCyc_GHQ0_1790_MONOMER